Butanoate metabolism in Malacoplasma penetrans HF-2
Subsystem of 272633.4 (emmamglass/ProbioticsAndWomensHealth), a genome-scale metabolic model of Malacoplasma penetrans HF-2. It holds 3 reactions and 2 genes.
The model file names no subsystems; reactions are grouped by the subsystem or pathway that their identifiers have in BiGG, VMH, KEGG or MetaCyc, so a group may be only a fragment of its pathway.
The model names genes by KEGG entries, such as mpe:MYPE6900. These are probably homologs, not this organism's own genes.

1. rxn02527, EC 1.1.1.-
   NADH + Butanal + H+ <=> n-Butanol + NAD  (cytosol)
   Genes: mpe:MYPE6900

2. ENZRXN-201-RXN, EC 1.1.1.-
   NADPH + H+ + Butanal <=> NADP + n-Butanol  (cytosol)
   Genes: mpe:MYPE6900

3. (S)-2-Hydroxy-2-Methyl-3-Oxobutanoate Carboxy-Lyase, EC 4.1.1.5
   (2S)-2-hydroxy-2-methyl-3-oxobutanoate + H+ => (-)-acetoin + CO2  (cytosol)
   Genes: mpe:MYPE6240

Genes: mpe:MYPE6900, mpe:MYPE6240